One subsystem of Streptomyces coelicolor A3(2) SEED model (ModelSEED/ProjectNotebooks), a genome-scale metabolic model of Streptomyces coelicolor A3(2): 5 reactions and 5 genes.

1. 4-imidazolone-5-propanoate amidohydrolase, EC 3.5.2.7
   H2O + 4-Imidazolone-5-propanoate => N-Formimino-L-glutamate  (cytosol)
   Genes: peg.3032

2. N-Formimino-L-glutamate iminohydrolase, EC 3.5.3.13
   H2O + N-Formimino-L-glutamate <=> NH3 + N-Formyl-L-glutamate  (cytosol)
   Genes: peg.3033

3. N-Formyl-L-glutamate amidohydrolase, EC 3.5.1.68
   H2O + N-Formyl-L-glutamate <=> L-Glutamate + Formate  (cytosol)
   Genes: peg.3034

4. 4,5-Dihydro-4-oxo-5-imidazolepropanoate hydro-lyase, EC 4.2.1.49
   4-Imidazolone-5-propanoate <=> H2O + Urocanate  (cytosol)
   Genes: peg.3035

5. L-Histidine ammonia-lyase, EC 4.3.1.3
   L-Histidine => NH3 + Urocanate  (cytosol)
   Genes: peg.4887

Genes: peg.3034, peg.3033, peg.3032, peg.3035, peg.4887

Subsystem: Histidine Degradation